E. coli iJR904 (bioasp/meneco-pp): Nucleotide Salvage Pathway
Organism: an organism or community that the file does not name
75 reactions.
The model file names no subsystems; reactions are grouped by the subsystem or pathway that their identifiers have in BiGG, VMH, KEGG or MetaCyc, so a group may be only a fragment of its pathway.

reaction | equation | compartment | EC | gene rule | PMID
Adenylate kinase | AMP C10H12N5O7P + ATP C10H12N5O13P3 <=> 2 ADP C10H12N5O10P2 | cytosol | 2.7.4.3 | - | -
Adentylate kinase (GTP) | AMP C10H12N5O7P + GTP C10H12N5O14P3 <=> ADP C10H12N5O10P2 + GDP C10H12N5O11P2 | cytosol | 2.7.4.10, 2.7.4.4 | - | -
Adentylate kinase (ITP) | AMP C10H12N5O7P + ITP C10H11N4O14P3 <=> ADP C10H12N5O10P2 + IDP C10H11N4O11P2 | cytosol | - | - | -
Adenylate cyclase | ATP C10H12N5O13P3 => CAMP C10H11N5O6P + Diphosphate | cytosol | 4.6.1.1 | - | -
AMP nucleosidase | AMP C10H12N5O7P + H2O => Alpha-D-Ribose 5-phosphate + Adenine | cytosol | 3.2.2.4 | - | -
Adenine deaminase | Adenine + H2O + H+ => Hypoxanthine + Ammonium | cytosol | 3.5.4.2 | - | -
Hypoxanthine phosphoribosyltransferase (Hypoxanthine) | Hypoxanthine + 5-Phospho-alpha-D-ribose 1-diphosphate => IMP C10H11N4O8P + Diphosphate | cytosol | 2.4.2.8 | - | -
5'-nucleotidase (IMP) | H2O + IMP C10H11N4O8P => Inosine + Phosphate | cytosol | 3.1.3.5, 3.1.3.99 | - | -
Insosine kinase | ATP C10H12N5O13P3 + Inosine => IMP C10H11N4O8P + ADP C10H12N5O10P2 + H+ | cytosol | 2.7.1.73 | - | -
Purine-nucleoside phosphorylase (Inosine) | Inosine + Phosphate <=> Hypoxanthine + Alpha-D-Ribose 1-phosphate | cytosol | 2.4.2.1, 2.4.2.15 | - | -
Purine-nucleoside phosphorylase (Deoxyinosine) | Deoxyinosine + Phosphate <=> Hypoxanthine + 2-Deoxy-D-ribose 1-phosphate | cytosol | 2.4.2.1, 2.4.2.4 | - | -
Deoxyuridine phosphorylase | Deoxyuridine + Phosphate <=> Uracil + 2-Deoxy-D-ribose 1-phosphate | cytosol | 2.4.2.1, 2.4.2.2, 2.4.2.3 | - | -
Purine-nucleoside phosphorylase (Deoxyadenosine) | dad-2 + Phosphate <=> Adenine + 2-Deoxy-D-ribose 1-phosphate | cytosol | 2.4.2.1 | - | -
Purine-nucleoside phosphorylase (Deoxyguanosine) | Deoxyguanosine + Phosphate <=> Guanine + 2-Deoxy-D-ribose 1-phosphate | cytosol | 2.4.2.1, 2.4.2.4 | - | -
Guanine deaminase | Guanine + H2O + H+ => Xanthine + Ammonium | cytosol | 3.5.4.3 | - | -
Purine-nucleoside phosphorylase (Xanthosine) | Phosphate + Xanthosine <=> Alpha-D-Ribose 1-phosphate + Xanthine | cytosol | 2.4.2.-, 2.4.2.1 | - | -
Purine-nucleoside phosphorylase (Adenosine) | Adenosine + Phosphate <=> Alpha-D-Ribose 1-phosphate + Adenine | cytosol | 2.4.2.1 | - | -
Purine-nucleoside phosphorylase (Guanosine) | Guanosine + Phosphate <=> Alpha-D-Ribose 1-phosphate + Guanine | cytosol | 2.4.2.1, 2.4.2.15 | - | -
Guanine phosphoribosyltransferase | Guanine + 5-Phospho-alpha-D-ribose 1-diphosphate => GMP C10H12N5O8P + Diphosphate | cytosol | 2.4.2.22, 2.4.2.7, 2.4.2.8 | - | -
Guanylate kinase (GMP:ATP) | ATP C10H12N5O13P3 + GMP C10H12N5O8P <=> ADP C10H12N5O10P2 + GDP C10H12N5O11P2 | cytosol | 2.7.4.8 | - | -
Pyrimidine-nucleoside phosphorylase (uracil) | Phosphate + Uridine <=> Alpha-D-Ribose 1-phosphate + Uracil | cytosol | 2.4.2.2, 2.4.2.3 | - | -
Uracil phosphoribosyltransferase | 5-Phospho-alpha-D-ribose 1-diphosphate + Uracil => UMP C9H11N2O9P + Diphosphate | cytosol | 2.4.2.9 | - | -
5'-nucleotidase (UMP) | H2O + UMP C9H11N2O9P => Uridine + Phosphate | cytosol | 3.1.3.5 | - | -
Uridine kinase (GTP:Uridine) | GTP C10H12N5O14P3 + Uridine => H+ + UMP C9H11N2O9P + GDP C10H12N5O11P2 | cytosol | 2.7.1.48 | - | -
UMP kinase | ATP C10H12N5O13P3 + UMP C9H11N2O9P <=> ADP C10H12N5O10P2 + UDP C9H11N2O12P2 | cytosol | 2.7.4.14, 2.7.4.22, 2.7.4.4 | - | -
Nucleoside-diphosphate kinase (ATP:UDP) | ATP C10H12N5O13P3 + UDP C9H11N2O12P2 <=> ADP C10H12N5O10P2 + UTP C9H11N2O15P3 | cytosol | 2.7.4.6 | - | -
Nucleoside triphosphate pyrophosphorylase (utp) | H2O + UTP C9H11N2O15P3 => H+ + UMP C9H11N2O9P + Diphosphate | cytosol | 3.6.1.8, 3.6.1.9 | - | -
Ribonucleoside triphosphate reductase  UTP | Reduced thioredoxin + UTP C9H11N2O15P3 => H2O + Oxidized thioredoxin + DUTP C9H11N2O14P3 | cytosol | 1.17.4.2 | - | -
DUTP diphosphatase | DUTP C9H11N2O14P3 + H2O => DUMP C9H11N2O8P + H+ + Diphosphate | cytosol | 3.6.1.-, 3.6.1.23, 3.6.1.9 | - | -
5'-nucleotidase (dUMP) | DUMP C9H11N2O8P + H2O => Phosphate + Deoxyuridine | cytosol | 3.1.3.5, 3.1.3.89 | - | -
Thymidylate synthase | DUMP C9H11N2O8P + 5,10-Methylenetetrahydrofolate => 7,8-Dihydrofolate + DTMP C10H13N2O8P | cytosol | 2.1.1.45 | - | -
DTMP kinase | ATP C10H12N5O13P3 + DTMP C10H13N2O8P <=> ADP C10H12N5O10P2 + DTDP C10H13N2O11P2 | cytosol | 2.7.4.12, 2.7.4.13, 2.7.4.9 | - | -
5'-nucleotidase (dTMP) | DTMP C10H13N2O8P + H2O => Thymidine C10H14N2O5 + Phosphate | cytosol | 3.1.3.35, 3.1.3.5, 3.1.3.89 | - | -
Thymidine kinase (ATP:thymidine) | ATP C10H12N5O13P3 + Thymidine C10H14N2O5 => ADP C10H12N5O10P2 + H+ + DTMP C10H13N2O8P | cytosol | 2.7.1.145, 2.7.1.21 | - | -
Uridylate kinase (dUMP) | ATP C10H12N5O13P3 + DUMP C9H11N2O8P <=> ADP C10H12N5O10P2 + DUDP C9H11N2O11P2 | cytosol | 2.7.4.13, 2.7.4.4, 2.7.4.9 | - | -
Nucleoside-diphosphate kinase (ATP:dUDP) | ATP C10H12N5O13P3 + DUDP C9H11N2O11P2 <=> ADP C10H12N5O10P2 + DUTP C9H11N2O14P3 | cytosol | 2.7.4.6 | - | -
Ribonucleoside-diphosphate reductase (UDP) | Reduced thioredoxin + UDP C9H11N2O12P2 => H2O + Oxidized thioredoxin + DUDP C9H11N2O11P2 | cytosol | 1.17.4.1 | - | -
Ap4A hydrolase | P1,P4-Bis(5'-adenosyl) tetraphosphate + H2O => 2 ADP C10H12N5O10P2 + 2 H+ | cytosol | 3.6.1.41 | - | -
Ap5A hydrolase | P1,P5-Bis(5'-adenosyl) pentaphosphate + H2O => ATP C10H12N5O13P3 + ADP C10H12N5O10P2 + 2 H+ | cytosol | 3.6.1.61 | - | -
Gp4G hydrolase | P1,P4-Bis(5'-guanosyl) tetraphosphate + H2O => 2 H+ + 2 GDP C10H12N5O11P2 | cytosol | - | - | -
Nucleoside-diphosphate kinase (ATP:GDP) | ATP C10H12N5O13P3 + GDP C10H12N5O11P2 <=> ADP C10H12N5O10P2 + GTP C10H12N5O14P3 | cytosol | 2.7.4.6 | - | -
5'-nucleotidase (XMP) | H2O + Xanthosine 5'-phosphate => Xanthosine + Phosphate | cytosol | 3.1.3.5 | - | -
5'-nucleotidase (AMP) | AMP C10H12N5O7P + H2O => Adenosine + Phosphate | cytosol | 3.1.3.5 | - | -
Adenosine deaminase | Adenosine + H2O + H+ => Inosine + Ammonium | cytosol | 3.5.4.4 | - | -
Adenosine kinase | Adenosine + ATP C10H12N5O13P3 => ADP C10H12N5O10P2 + H+ + AMP C10H12N5O7P | cytosol | 2.7.1.20, 2.7.1.74 | - | -
Nucleoside triphosphate pyrophosphorylase (ctp) | CTP C9H12N3O14P3 + H2O => H+ + Diphosphate + CMP C9H12N3O8P | cytosol | 3.6.1.65, 3.6.1.8, 3.6.1.9 | - | -
CMP nucleosidase | CMP C9H12N3O8P + H2O => Cytosine + Alpha-D-Ribose 5-phosphate | cytosol | 3.2.2.10 | - | -
Cytosine deaminase | Cytosine + H2O + H+ => Ammonium + Uracil | cytosol | 3.5.4.1 | - | -
Cytidylate kinase (CMP) | ATP C10H12N5O13P3 + CMP C9H12N3O8P <=> ADP C10H12N5O10P2 + CDP C9H12N3O11P2 | cytosol | 2.7.4.14, 2.7.4.25 | - | -
Ribonucleoside-diphosphate reductase (CDP) | CDP C9H12N3O11P2 + Reduced thioredoxin => DCDP C9H12N3O10P2 + H2O + Oxidized thioredoxin | cytosol | 1.17.4.1 | - | -
Cytidylate kinase (dCMP) | ATP C10H12N5O13P3 + DCMP C9H12N3O7P <=> ADP C10H12N5O10P2 + DCDP C9H12N3O10P2 | cytosol | 2.7.4.13, 2.7.4.14, 2.7.4.25 | - | -
Nucleoside-diphosphate kinase (ATP:dCDP) | ATP C10H12N5O13P3 + DCDP C9H12N3O10P2 <=> ADP C10H12N5O10P2 + DCTP C9H12N3O13P3 | cytosol | 2.7.4.6 | - | -
DCTP deaminase | DCTP C9H12N3O13P3 + H2O + H+ => Ammonium + DUTP C9H11N2O14P3 | cytosol | 3.5.4.13 | - | -
Nucleoside triphosphate pyrophosphorylase (dctp) | DCTP C9H12N3O13P3 + H2O => H+ + Diphosphate + DCMP C9H12N3O7P | cytosol | 3.6.1.12, 3.6.1.65, 3.6.1.9 | - | -
5'-nucleotidase (dCMP) | DCMP C9H12N3O7P + H2O => Deoxycytidine + Phosphate | cytosol | 3.1.3.5, 3.1.3.89 | - | -
Deoxycytidine deaminase | Deoxycytidine + H2O + H+ => Ammonium + Deoxyuridine | cytosol | 3.5.4.5 | - | -
5'-nucleotidase (CMP) | CMP C9H12N3O8P + H2O => Phosphate + Cytidine | cytosol | 3.1.3.5, 3.1.3.91 | - | -
Cytidine deaminase | Cytidine + H2O + H+ => Uridine + Ammonium | cytosol | 3.5.4.5 | - | -
Cytidine kinase (GTP) | Cytidine + GTP C10H12N5O14P3 => H+ + CMP C9H12N3O8P + GDP C10H12N5O11P2 | cytosol | 2.7.1.213, 2.7.1.48 | - | -
Nucleoside triphosphate pyrophosphorylase (atp) | ATP C10H12N5O13P3 + H2O => H+ + Diphosphate + AMP C10H12N5O7P | cytosol | 3.6.1.8, 3.6.1.9 | - | -
Nucleoside triphosphate pyrophosphorylase (dttp) | DTTP C10H13N2O14P3 + H2O => H+ + DTMP C10H13N2O8P + Diphosphate | cytosol | 3.6.1.19, 3.6.1.9 | - | -
Nucleoside triphosphate tripolyhydrolase | GTP C10H12N5O14P3 + H2O => Guanosine + Inorganic triphosphate | cytosol | - | - | -
Ribonucleoside-diphosphate reductase (ADP) | ADP C10H12N5O10P2 + Reduced thioredoxin => H2O + Oxidized thioredoxin + DADP C10H12N5O9P2 | cytosol | 1.17.4.1 | - | -
Deoxyadenylate kinase | ATP C10H12N5O13P3 + DAMP C10H12N5O6P <=> ADP C10H12N5O10P2 + DADP C10H12N5O9P2 | cytosol | 2.7.4.11, 2.7.4.13, 2.7.4.3 | - | -
Nucleoside-diphosphate kinase (ATP:dADP) | ATP C10H12N5O13P3 + DADP C10H12N5O9P2 <=> ADP C10H12N5O10P2 + DATP C10H12N5O12P3 | cytosol | 2.7.4.6 | - | -
Nucleoside triphosphate pyrophosphorylase (datp) | DATP C10H12N5O12P3 + H2O => H+ + DAMP C10H12N5O6P + Diphosphate | cytosol | 3.6.1.19, 3.6.1.9 | - | -
5'-nucleotidase (dAMP) | DAMP C10H12N5O6P + H2O => Phosphate + dad-2 | cytosol | 3.1.3.5, 3.1.3.89 | - | -
Ribonucleoside-diphosphate reductase (GDP) | GDP C10H12N5O11P2 + Reduced thioredoxin => H2O + DGDP C10H12N5O10P2 + Oxidized thioredoxin | cytosol | 1.17.4.1 | - | -
Deoxyguanylate kinase (dGMP:ATP) | ATP C10H12N5O13P3 + DGMP C10H12N5O7P <=> ADP C10H12N5O10P2 + DGDP C10H12N5O10P2 | cytosol | 2.7.4.12, 2.7.4.13, 2.7.4.8 | - | -
Ribonucleoside triphosphate reductase  ATP | ATP C10H12N5O13P3 + Reduced thioredoxin => H2O + DATP C10H12N5O12P3 + Oxidized thioredoxin | cytosol | 1.17.4.2 | - | -
Ribonucleoside triphosphate reductase  GTP | GTP C10H12N5O14P3 + Reduced thioredoxin => H2O + Oxidized thioredoxin + DGTP C10H12N5O13P3 | cytosol | 1.17.4.2 | - | -
Nucleoside triphosphate pyrophosphorylase (dgtp) | DGTP C10H12N5O13P3 + H2O => DGMP C10H12N5O7P + H+ + Diphosphate | cytosol | 3.6.1.-, 3.6.1.19, 3.6.1.9 | - | -
5'-nucleotidase (dGMP) | DGMP C10H12N5O7P + H2O => Deoxyguanosine + Phosphate | cytosol | 3.1.3.5, 3.1.3.89 | - | -
Nucleoside triphosphate tripolyhydrolase | DGTP C10H12N5O13P3 + H2O => Deoxyguanosine + Inorganic triphosphate | cytosol | 3.1.5.1 | - | -
Ribonucleoside triphosphate reductase  CTP | CTP C9H12N3O14P3 + Reduced thioredoxin => H2O + DCTP C9H12N3O13P3 + Oxidized thioredoxin | cytosol | 1.17.4.2 | - | -